Path2Models BMID000000140241: Purine metabolism
Organism: Syntrophus aciditrophicus (strain SB)
79 reactions and 117 genes.
The model assigns no subsystems; reactions are grouped by the KEGG pathway of their KEGG reaction, so a group may be only a fragment of its pathway. Arrows are two-way because the pipeline did not curate directions.

- pyruvate + ATP <-> H(+) + ADP + phosphoenolpyruvate in the intracellular. ATP:pyruvate 2-O-phosphotransferase (EC 2.7.1.40), encoded by SYN_02952 or SYN_02966 or MetaCyc_GHXT_781_MONOMER. KEGG R00200.
- H(+) + pyruvate + GTP <-> H(+) + GDP(2-) + phosphoenolpyruvate in the intracellular. GTP:pyruvate 2-O-phosphotransferase (EC 2.7.1.40), encoded by SYN_02952. KEGG R00430.
- thioredoxin + GDP(2-) <-> thioredoxin disulfide + H2O + dGDP in the intracellular. 2'-Deoxyguanosine 5'-diphosphate:oxidized-thioredoxin 2'-oxidoreductase (EC 1.17.4.1), encoded by SYN_01209 or SYN_01226. KEGG R02019.
- dGDP + ADP <-> ATP + dGMP(2-) in the intracellular. ATP:dGMP phosphotransferase (EC 2.7.4.12, 2.7.4.8), encoded by SYN_01279. KEGG R02090.
- H2O + dGMP(2-) <-> 2'-deoxyguanosine + phosphate in the intracellular. 2'-Deoxyguanosine 5'-monophosphate phosphohydrolase (EC 3.1.3.2, 3.1.3.31, 3.1.3.5, 3.1.3.6, 3.6.1.11), encoded by SYN_01984 or SYN_02264. KEGG R01968.
- H2O + dGTP(3-) <-> H(+) + triphosphate(4-) + 2'-deoxyguanosine in the intracellular. dGTP triphosphohydrolase (EC 3.1.5.1), encoded by SYN_01066 or MetaCyc_GHXT_2831_MONOMER. KEGG R01856.
- H(+) + dGMP(2-) + ADP <-> ATP + 2'-deoxyguanosine in the intracellular. ATP:deoxyguanosine 5'-phosphotransferase (EC 2.7.1.113, 2.7.1.74), encoded by SYN_01984 or SYN_02264. KEGG R01967.
- H2O + dGTP(3-) <-> H(+) + diphosphate(3-) + dGMP(2-) in the intracellular. 2'-Deoxyguanosine 5'-triphosphate diphosphohydrolase (EC 3.5.4.25, 3.6.1.-, 3.6.1.19, 3.6.1.23, 3.6.1.55, 3.6.1.56), encoded by SYN_00901. KEGG R01855.
- H2O + L-glutamine zwitterion + 5-phosphoribosyl diphosphate <-> diphosphate(3-) + 5-phosphonato-D-ribosylaminium(1-) + L-glutamate in the intracellular. 5-phosphoribosylamine:diphosphate phospho-alpha-D-ribosyltransferase (glutamate-amidating) (EC 2.4.2.14), encoded by SYN_00907 or SYN_01624 or MetaCyc_GHXT_1287_MONOMER or MetaCyc_GHXT_1639_MONOMER or MetaCyc_GHXT_3104_MONOMER. KEGG R01072.
- H2O + 5'-xanthylate(2-) + ATP + L-glutamine zwitterion <-> 2 H(+) + diphosphate(3-) + GMP(3-) + AMP + L-glutamate in the intracellular. Xanthosine-5'-phosphate:L-glutamine amido-ligase (AMP-forming) (EC 6.3.4.1, 6.3.5.2), encoded by SYN_01626 or MetaCyc_GHXT_2061_MONOMER or MetaCyc_GHXT_3102_MONOMER. KEGG R01231.
- H2O + ATP + L-glutamine zwitterion + N(2)-formyl-N(1)-(5-phospho-D-ribosyl)glycinamide(2-) <-> H(+) + 2-(Formamido)-N1-(5-prime-phosphoribosyl)acetamidine + ADP + L-glutamate + phosphate in the intracellular. 5'-Phosphoribosylformylglycinamide:L-glutamine amido-ligase (ADP-forming) (EC 6.3.5.3), encoded by SYN_00521 or SYN_00522 or MetaCyc_GHXT_369_MONOMER or MetaCyc_GHXT_370_MONOMER. KEGG R04463.
- H(+) + ATP + 2-(Formamido)-N1-(5-prime-phosphoribosyl)acetamidine <-> H(+) + 5-amino-1-(5-phosphonato-D-ribosyl)imidazol-3-ium + ADP + phosphate in the intracellular. 2-(Formamido)-N1-(5-phosphoribosyl)acetamidine cyclo-ligase (ADP-forming) (EC 6.3.3.1), encoded by SYN_00889 or MetaCyc_GHXT_1661_MONOMER. KEGG R04208.
- 2 H(+) + 5-amino-1-(5-phosphonato-D-ribosyl)imidazole-4-carboxylate <-> CO(2) + 5-amino-1-(5-phosphonato-D-ribosyl)imidazol-3-ium in the intracellular. 1-(5-phospho-D-ribosyl)-5-amino-4-imidazolecarboxylate carboxy-lyase (EC 4.1.1.21), encoded by MetaCyc_GHXT_737_MONOMER or MetaCyc_GHXT_2060_MONOMER or MetaCyc_GHXT_2832_MONOMER. KEGG R04209.
- 2 H(+) + 5-carboxylatoamino-1-(5-O-phosphonato-D-ribosyl)imidazole(3-) + ADP + phosphate <-> ATP + 5-amino-1-(5-phosphonato-D-ribosyl)imidazol-3-ium + bicarbonate in the intracellular. 5-amino-1-(5-phospho-D-ribosyl)imidazole:carbon-dioxide ligase (ADP-forming) (EC 6.3.4.18), no gene assigned. KEGG R07404.
- 2 H(+) + carbamoyl phosphate(2-) + ADP <-> CO(2) + NH4(+) + ATP in the intracellular. ATP:carbamate phosphotransferase (EC 2.7.2.2), encoded by SYN_01213 or MetaCyc_GHXT_2495_MONOMER. KEGG R00150.
- H(+) + adenine + H2O <-> NH4(+) + hypoxanthine in the intracellular. Adenine aminohydrolase (EC 3.5.4.2), encoded by SYN_02726 or MetaCyc_GHXT_956_MONOMER. KEGG R01244.
- hypoxanthine + 5-phosphoribosyl diphosphate <-> diphosphate(3-) + IMP(2-) in the intracellular. IMP:diphosphate phospho-D-ribosyltransferase (EC 2.4.2.8), encoded by SYN_02450 or MetaCyc_GHXT_729_MONOMER. KEGG R01132.
- H(+) + IMP(2-) + L-aspartate(1-) + GTP <-> 2 H(+) + GDP(2-) + N(6)-(1,2-dicarboxylatoethyl)-AMP(4-) + phosphate in the intracellular. IMP:L-aspartate ligase (GDP-forming) (EC 6.3.4.4), encoded by SYN_00122 or MetaCyc_GHXT_1201_MONOMER. KEGG R01135.
- AMP + fumarate(2-) <-> N(6)-(1,2-dicarboxylatoethyl)-AMP(4-) in the intracellular. N6-(1,2-dicarboxyethyl)AMP AMP-lyase (fumarate-forming) (EC 4.3.2.2), encoded by SYN_00426 or MetaCyc_GHXT_1259_MONOMER. KEGG R01083.
- H(+) + GMP(3-) + ATP <-> GDP(2-) + ADP in the intracellular. ATP:GMP phosphotransferase (EC 2.7.4.8), encoded by SYN_01279 or MetaCyc_GHXT_280_MONOMER. KEGG R00332.
- A 3'-phosphopolynucleotide + phosphate <-> GDP(2-) + A 3'-phosphopolynucleotide in the intracellular. polyribonucleotide:phosphate guanylyltransferase (EC 2.7.7.8), encoded by SYN_01780. KEGG R00439.
- A 3'-phosphopolynucleotide + phosphate <-> A 3'-phosphopolynucleotide + ADP in the intracellular. polyribonucleotide:phosphate adenylyltransferase (EC 2.7.7.8), encoded by SYN_01780. KEGG R00437.
- ATP + A 3'-phosphopolynucleotide <-> diphosphate(3-) + A 3'-phosphopolynucleotide in the intracellular. ATP:polynucleotide adenylyltransferase (EC 2.7.7.19, 2.7.7.48, 2.7.7.6), encoded by SYN_00063 or SYN_00064 or SYN_01280 or SYN_01601. KEGG R00435.
- A 3'-phosphopolynucleotide + GTP <-> diphosphate(3-) + A 3'-phosphopolynucleotide in the intracellular. GTP:RNA guanylyltransferase (DNA-directed) (EC 2.7.7.48, 2.7.7.6), encoded by SYN_00063 or SYN_00064 or SYN_01280 or SYN_01601. KEGG R00441.
- ATP <-> diphosphate(3-) + 3',5'-cyclic AMP(1-) in the intracellular. ATP diphosphate-lyase (cyclizing; 3',5'-cyclic-AMP-forming) (EC 4.6.1.1), encoded by SYN_01481 or SYN_02853 or MetaCyc_GHXT_1006_MONOMER or MetaCyc_GHXT_1346_MONOMER. KEGG R00089.
- diphosphate(3-) + DNA <-> dATP + DNA in the intracellular. Deoxyadenosine 5'-triphosphate:DNA deoxynucleotidyltransferase (DNA-directed) (EC 2.7.7.7), encoded by SYN_00163 or SYN_00896 or SYN_01765 or SYN_02050 or SYN_02261 or SYN_02985. KEGG R00375.
- thioredoxin + ATP <-> thioredoxin disulfide + H2O + dATP in the intracellular. 2'-Deoxyadenosine 5'-triphosphate:oxydized-thioredoxin 2'-oxidoreductase (EC 1.17.4.2), encoded by SYN_01979 or SYN_03522. KEGG R02014.
- pyruvate + dATP <-> H(+) + dADP + phosphoenolpyruvate in the intracellular. dATP:pyruvate 2-O-phosphotransferase (EC 2.7.1.40), encoded by SYN_02952. KEGG R01138.
- thioredoxin + ADP <-> thioredoxin disulfide + H2O + dADP in the intracellular. 2'-Deoxyadenosine 5'-diphosphate:oxidized-thioredoxin 2'-oxidoreductase (EC 1.17.4.1), encoded by SYN_01209 or SYN_01226 or MetaCyc_GHXT_2491_MONOMER or MetaCyc_GHXT_2509_MONOMER. KEGG R02017.
- dADP + ADP <-> ATP + dAMP in the intracellular. ATP:dAMP phosphotransferase (EC 2.7.4.11, 2.7.4.3), encoded by SYN_02188 or SYN_02538. KEGG R01547.
- H2O + dAMP <-> 2'-deoxyadenosine + phosphate in the intracellular. 2'-Deoxyadenosine 5'-monophosphate phosphohydrolase (EC 3.1.3.5), encoded by SYN_01984 or SYN_02264. KEGG R02088.
- H(+) + dAMP + ADP <-> ATP + 2'-deoxyadenosine in the intracellular. ATP:deoxyadenosine 5'-phosphotransferase (EC 2.7.1.74, 2.7.1.76), encoded by SYN_01984 or SYN_02264. KEGG R02089.
- ATP + dADP <-> dATP + ADP in the intracellular. ATP:dADP phosphotransferase (EC 2.7.4.6), encoded by SYN_02952. KEGG R01137.
- thioredoxin + GTP <-> thioredoxin disulfide + H2O + dGTP(3-) in the intracellular. 2'-Deoxyguanosine 5'-triphosphate:oxydized-thioredoxin 2'-oxidoreductase (EC 1.17.4.2), encoded by SYN_01979 or SYN_03522. KEGG R02020.
- diphosphate(3-) + DNA <-> dGTP(3-) + DNA in the intracellular. Deoxyguanosine 5'-triphosphate:DNA deoxynucleotidyltransferase (DNA-directed) (EC 2.7.7.7), encoded by SYN_00163 or SYN_00896 or SYN_01765 or SYN_02050 or SYN_02261 or SYN_02985. KEGG R00376.
- pyruvate + dGTP(3-) <-> H(+) + dGDP + phosphoenolpyruvate in the intracellular. dGTP:pyruvate 2-O-phosphotransferase (EC 2.7.1.40), encoded by SYN_02952. KEGG R01858.
- H(+) + ATP + dGDP <-> dGTP(3-) + ADP in the intracellular. ATP:dGDP phosphotransferase (EC 2.7.4.6), encoded by SYN_02952. KEGG R01857.
- 2 H(+) + diphosphate(3-) + GMP(3-) + AMP <-> NH4(+) + 5'-xanthylate(2-) + ATP in the intracellular. Xanthosine-5'-phosphate:ammonia ligase (AMP-forming) (EC 6.3.4.1, 6.3.5.2), encoded by SYN_01626 or MetaCyc_GHXT_3102_MONOMER. KEGG R01230.
- H(+) + H2O + guanine <-> NH4(+) + 9H-xanthine in the intracellular. Guanine aminohydrolase (EC 3.5.4.3), encoded by MetaCyc_GHXT_1895_MONOMER. KEGG R01676.
- 9H-xanthine + 5-phosphoribosyl diphosphate <-> diphosphate(3-) + 5'-xanthylate(2-) in the intracellular. XMP:pyrophosphate phosphoribosyltransferase (EC 2.4.2.22, 2.4.2.8), encoded by SYN_02450 or MetaCyc_GHXT_491_MONOMER. KEGG R02142.
- guanine + 5-phosphoribosyl diphosphate <-> diphosphate(3-) + GMP(3-) in the intracellular. GMP:diphosphate 5-phospho-alpha-D-ribosyltransferase (EC 2.4.2.22, 2.4.2.7, 2.4.2.8), encoded by SYN_02450 or MetaCyc_GHXT_729_MONOMER. KEGG R01229.
- guanosine + phosphate <-> GMP(3-) + H2O in the intracellular. Guanosine 5'-monophosphate phosphohydrolase (EC 3.1.3.1, 3.1.3.2, 3.1.3.25, 3.1.3.31, 3.1.3.5, 3.1.3.6, 3.6.1.11), encoded by SYN_01984 or SYN_02264 or MetaCyc_GHXT_1902_MONOMER. KEGG R01227.
- H2O + GTP <-> H(+) + diphosphate(3-) + GMP(3-) in the intracellular. GTP diphosphohydrolase (diphosphate-forming) (EC 3.5.4.25, 3.6.1.19, 3.6.1.55, 3.6.1.8, 3.6.1.9), encoded by SYN_00901. KEGG R00426.
- H2O + ITP(3-) <-> H(+) + diphosphate(3-) + IMP(2-) in the intracellular. Inosine 5'-triphosphate pyrophosphohydrolase (EC 3.6.1.-, 3.6.1.19, 3.6.1.8), encoded by SYN_00901. KEGG R00720.
- inosine + phosphate <-> IMP(2-) + H2O in the intracellular. Inosine 5'-monophosphate phosphohydrolase (EC 3.1.3.1, 3.1.3.31, 3.1.3.5), encoded by SYN_01984 or SYN_02264. KEGG R01126.
- H(+) + NADH(2-) + 5'-xanthylate(2-) <-> IMP(2-) + H2O + NAD(+) in the intracellular. IMP:NAD+ oxidoreductase (EC 1.1.1.205), encoded by SYN_00897 or MetaCyc_GHXT_1652_MONOMER. KEGG R01130.
- IMP(2-) + H2O <-> 5-formamido-1-(5-phospho-D-ribosyl)imidazole-4-carboxamide(2-) in the intracellular. IMP 1,2-hydrolase (decyclizing) (EC 2.1.2.3, 3.5.4.10), encoded by SYN_02440 or MetaCyc_GHXT_739_MONOMER. KEGG R01127.
- 10-formyltetrahydrofolate(2-) + 5-amino-1-(5-phospho-D-ribosyl)imidazole-4-carboxamide(2-) <-> 5-formamido-1-(5-phospho-D-ribosyl)imidazole-4-carboxamide(2-) + (6S)-5,6,7,8-tetrahydrofolate in the intracellular. 10-Formyltetrahydrofolate:5'-phosphoribosyl-5-amino-4-imidazolecarboxamide formyltransferase (EC 2.1.2.3), encoded by SYN_02440 or SYN_00888 or SYN_02008 or MetaCyc_GHXT_739_MONOMER. KEGG R04560.
- ATP + 5-amino-1-(5-phospho-D-ribosyl)imidazole-4-carboxamide(2-) + formate <-> 5-formamido-1-(5-phospho-D-ribosyl)imidazole-4-carboxamide(2-) + ADP + phosphate in the intracellular. 5-formaminoimidazole-4-carboxamide-1-beta-D-ribofuranosyl 5'-monophosphate synthetase (EC 6.3.4.-), encoded by SYN_02440. KEGG R06975.
- H(+) + N(2)-formyl-N(1)-(5-phospho-D-ribosyl)glycinamide(2-) + (6S)-5,6,7,8-tetrahydrofolate <-> 10-formyltetrahydrofolate(2-) + N(1)-(5-phospho-D-ribosyl)glycinamide(1-) in the intracellular. 10-Formyltetrahydrofolate:5'-phosphoribosylglycinamide formyltransferase (EC 2.1.2.2), encoded by SYN_00888 or SYN_02008 or SYN_02440 or MetaCyc_GHXT_1662_MONOMER. KEGG R04325.
- H(+) + N(1)-(5-phospho-D-ribosyl)glycinamide(1-) + ADP + phosphate <-> glycine + ATP + 5-phosphonato-D-ribosylaminium(1-) in the intracellular. 5-Phospho-D-ribosylamine:glycine ligase (ADP-forming) (EC 6.3.4.13), encoded by SYN_02439 or MetaCyc_GHXT_740_MONOMER. KEGG R04144.
- glycine + 5-formimidoyltetrahydrofolate(2-) <-> N-formimidoylglycine zwitterion + (6S)-5,6,7,8-tetrahydrofolate in the intracellular. 5-Formiminotetrahydrofolate:glycine N-formiminotransferase (EC 2.1.2.4), encoded by SYN_00461. KEGG R02729.
- hypoxanthine + D-ribose 5-phosphate <-> IMP(2-) + H2O in the intracellular. 5'-Inosinate phosphoribohydrolase (EC 3.2.2.12), encoded by SYN_02450. KEGG R01128.
- H(+) + diphosphate(3-) + 5'-xanthylate(2-) <-> XTP(3-) + H2O in the intracellular. XTP pyrophosphohydrolase (EC 3.6.1.-, 3.6.1.19), encoded by SYN_00901 or MetaCyc_GHXT_1645_MONOMER. KEGG R02720.
- dITP + H2O <-> H(+) + diphosphate(3-) + dIMP in the intracellular. 2'-Deoxyinosine-5'-triphosphate pyrophosphohydrolase (EC 3.6.1.-, 3.6.1.19), encoded by SYN_00901. KEGG R03531.
- diphosphate(3-) + 3',5'-cyclic GMP(1-) <-> GTP in the intracellular. GTP diphosphate-lyase (cyclizing; 3',5'-cyclic-GMP-forming) (EC 4.6.1.1, 4.6.1.2), encoded by SYN_01481 or SYN_02853. KEGG R00434.
- H(+) + guanosine 3',5'-bis(diphosphate) + H2O <-> diphosphate(3-) + GDP(2-) in the intracellular. guanosine-3',5'-bis(diphosphate) 3'-diphosphohydrolase (EC 3.1.7.2), encoded by MetaCyc_GHXT_1642_MONOMER. KEGG R00336.
- H(+) + GTP + ADP <-> ATP + GDP(2-) in the intracellular. ATP:GDP phosphotransferase (EC 2.7.4.6, 2.7.4.8), encoded by SYN_02952. KEGG R00330.
- H(+) + H2O + GTP <-> H(+) + GDP(2-) + phosphate in the intracellular. GTP phosphohydrolase (EC 3.6.1.15, 3.6.1.3, 3.6.1.5, 3.6.5.-, 3.6.5.1, 3.6.5.2, 3.6.5.3, 3.6.5.4, 3.6.5.5, 3.6.5.6, 3.6.5.n1), encoded by MetaCyc_GHXT_309_MONOMER or MetaCyc_GHXT_723_MONOMER or MetaCyc_GHXT_1120_MONOMER or MetaCyc_GHXT_2699_MONOMER or MetaCyc_GHXT_2379_MONOMER. KEGG R00335.
- adenine + 5-phosphoribosyl diphosphate <-> diphosphate(3-) + AMP in the intracellular. AMP:diphosphate phospho-D-ribosyltransferase (EC 2.4.2.7, 2.4.2.8), no gene assigned. KEGG R00190.
- H2O + 5'-xanthylate(2-) <-> xanthosine + phosphate in the intracellular. Xanthosine 5'-phosphate phosphohydrolase (EC 3.1.3.5), encoded by SYN_01984 or SYN_02264. KEGG R02719.
- 9H-xanthine + alpha-D-ribose 1-phosphate(2-) <-> xanthosine + phosphate in the intracellular. Xanthosine:orthophosphate ribosyltransferase (EC 2.4.2.-, 2.4.2.1), no gene assigned. KEGG R02297.
- H(+) + AMP + 5-phosphoribosyl diphosphate <-> ATP + D-ribose 5-phosphate in the intracellular. ATP:D-ribose-5-phosphate diphosphotransferase (EC 2.7.6.1), encoded by SYN_02767 or MetaCyc_GHXT_1930_MONOMER. KEGG R01049.
- alpha-D-ribose 1-phosphate(2-) <-> D-ribose 5-phosphate in the intracellular. D-Ribose 1,5-phosphomutase (EC 5.4.2.2, 5.4.2.7), encoded by SYN_00938 or SYN_01343. KEGG R01057.
- H2O + ADP-D-ribose <-> 2 H(+) + AMP + D-ribose 5-phosphate in the intracellular. ADP-ribose ribophosphohydrolase (EC 3.6.1.-, 3.6.1.13, 3.6.1.21, 3.6.1.53), encoded by SYN_01018 or SYN_02090 or MetaCyc_GHXT_1163_MONOMER or MetaCyc_GHXT_3179_MONOMER. KEGG R01054.
- (2S)-2-[5-amino-1-(5-O-phosphonato-beta-D-ribosyl)imidazole-4-carboxamido]succinate <-> 5-amino-1-(5-phospho-D-ribosyl)imidazole-4-carboxamide(2-) + fumarate(2-) in the intracellular. 1-(5'-Phosphoribosyl)-5-amino-4-(N-succinocarboxamide)-imidazole AMP-lyase (EC 4.3.2.2), encoded by SYN_00426 or MetaCyc_GHXT_1259_MONOMER. KEGG R04559.
- H(+) + (2S)-2-[5-amino-1-(5-O-phosphonato-beta-D-ribosyl)imidazole-4-carboxamido]succinate + ADP + phosphate <-> ATP + L-aspartate(1-) + 5-amino-1-(5-phosphonato-D-ribosyl)imidazole-4-carboxylate in the intracellular. 1-(5-Phosphoribosyl)-5-amino-4-carboxyimidazole:L-aspartate ligase (ADP-forming) (EC 6.3.2.6), encoded by SYN_00107 or SYN_02710 or MetaCyc_GHXT_975_MONOMER or MetaCyc_GHXT_1180_MONOMER. KEGG R04591.
- 5-amino-1-(5-phosphonato-D-ribosyl)imidazole-4-carboxylate <-> 5-carboxylatoamino-1-(5-O-phosphonato-D-ribosyl)imidazole(3-) in the intracellular. 5-carboxyamino-1-(5-phospho-D-ribosyl)imidazole carboxymutase (EC 5.4.99.18), encoded by SYN_02442 or MetaCyc_GHXT_737_MONOMER. KEGG R07405.
- AMP + ATP <-> 2 ADP in the intracellular. ATP:AMP phosphotransferase (EC 2.7.4.3), encoded by SYN_02188 or SYN_02538 or MetaCyc_GHXT_1507_MONOMER or MetaCyc_GHXT_1600_MONOMER. KEGG R00127.
- ATP + ADP <-> ATP + ADP in the intracellular. ATP:ADP phosphatransferase (EC 2.4.2.12, 2.7.4.6, 3.6.4.10), encoded by SYN_02952. KEGG R00124.
- H(+) + AMP + ADP <-> adenosine + ATP in the intracellular. ATP:adenosine 5'-phosphotransferase (EC 2.7.1.20, 2.7.1.74), encoded by SYN_01984 or SYN_02264. KEGG R00185.
- adenosine + phosphate <-> AMP + H2O in the intracellular. Adenosine 5'-monophosphate phosphohydrolase (EC 3.1.3.1, 3.1.3.2, 3.1.3.31, 3.1.3.5, 3.1.3.6, 3.6.1.11, 3.6.1.5, 3.6.1.9), encoded by SYN_01984 or SYN_02264. KEGG R00183.
- adenosine + phosphate <-> adenine + alpha-D-ribose 1-phosphate(2-) in the intracellular. Adenosine:phosphate alpha-D-ribosyltransferase (EC 2.4.2.1, 2.4.2.28), no gene assigned. KEGG R01561.
- guanine + alpha-D-ribose 1-phosphate(2-) <-> guanosine + phosphate in the intracellular. guanosine:phosphate alpha-D-ribosyltransferase (EC 2.4.2.1, 2.4.2.15), no gene assigned. KEGG R02147.
- H2O + ATP <-> H(+) + ADP + phosphate in the intracellular. ATP phosphohydrolase (EC 3.6.3.6), encoded by MetaCyc_GHXT_839_MONOMER or MetaCyc_GHXT_32_MONOMER or MetaCyc_GHXT_840_MONOMER or MetaCyc_GHXT_1301_MONOMER or MetaCyc_GHXT_1302_MONOMER or MetaCyc_GHXT_1303_MONOMER or MetaCyc_GHXT_1304_MONOMER or MetaCyc_GHXT_1305_MONOMER or MetaCyc_GHXT_1309_MONOMER or MetaCyc_GHXT_1310_MONOMER or MetaCyc_GHXT_1565_MONOMER or MetaCyc_GHXT_1678_MONOMER or MetaCyc_GHXT_2132_MONOMER or MetaCyc_GHXT_39_MONOMER or MetaCyc_GHXT_63_MONOMER or MetaCyc_GHXT_455_MONOMER or MetaCyc_GHXT_3157_MONOMER. KEGG R00086.
- 2 H(+) + guanosine 3',5'-bis(diphosphate) + phosphate <-> H(+) + guanosine 3'-diphosphate 5'-triphosphate + H2O in the intracellular. guanosine 3'-diphosphate 5'-triphosphate 5'-phosphohydrolase (EC 3.6.1.11, 3.6.1.40), no gene assigned. KEGG R03409.
- H(+) + AMP + guanosine 3'-diphosphate 5'-triphosphate <-> ATP + GTP in the intracellular. ATP:GTP 3'-diphosphotransferase (EC 2.7.6.5), encoded by SYN_00904 or SYN_01901 or MetaCyc_GHXT_1642_MONOMER or MetaCyc_GHXT_1754_MONOMER or MetaCyc_GHXT_1842_MONOMER. KEGG R00429.
- oxalurate + phosphate <-> carbamoyl phosphate(2-) + oxamate in the intracellular. Carbamoyl-phosphate:oxamate carbamoyltransferase (EC 2.1.3.5), no gene assigned. KEGG R02937.
- H(+) + oxalurate + NADPH <-> (-)-ureidoglycolate + NADP(+) in the intracellular. (S)-Ureidoglycolate:NADP+ oxidoreductase (EC 1.1.1.154), encoded by MetaCyc_GHXT_1518_MONOMER. KEGG R02936.